Path2Models BMID000000140560: Novobiocin biosynthesis
Organism: Geobacillus thermoleovorans CCB_US3_UF5
2 reactions and 4 genes.
The model assigns no subsystems; reactions are grouped by the KEGG pathway of their KEGG reaction, so a group may be only a fragment of its pathway. Arrows are two-way because the pipeline did not curate directions.

reaction | equation | compartment | EC | gene rule | PMID
MNXR32524_i: L-tyrosine:2-oxoglutarate aminotransferase | 2-oxoglutarate + L-tyrosine zwitterion <-> 3-(4-hydroxyphenyl)pyruvate + L-glutamate | intracellular | 2.6.1.1, 2.6.1.5, 2.6.1.57, 2.6.1.9 | GTCCBUS3UF5_24590 or GTCCBUS3UF5_24850 | -
MNXR4402_i: Prephenate:NAD+ oxidoreductase(decarboxylating) | prephenate + NAD(+) <-> NADH(2-) + CO(2) + 3-(4-hydroxyphenyl)pyruvate | intracellular | 1.3.1.12, 1.3.1.43, 1.3.1.52 | GTCCBUS3UF5_24840 or MetaCyc_GJY8_2548_MONOMER | -

Genes: GTCCBUS3UF5_24590, GTCCBUS3UF5_24850, GTCCBUS3UF5_24840, MetaCyc_GJY8_2548_MONOMER